One subsystem of Aliivibrio_sp_A2_bc49_testmultiplegenomes (TheMEMOLab/SalmonMicrobialGenomeAtlas_SMGA), a genome-scale metabolic model of an organism or community that the file does not name: 28 reactions and 38 genes.
The model file names no subsystems; reactions are grouped by the subsystem or pathway that their identifiers have in BiGG, VMH, KEGG or MetaCyc, so a group may be only a fragment of its pathway.

1. ATP L aspartate 4 phosphotransferase, EC 2.7.2.4
   ATP + L-Aspartate <-> ADP + 4-Phospho-L-aspartate  (cytosol)
   Genes: Aliivibrio_sp._A2_bc49__testmultiplegenomes.RAST.CDS.2765 or (Aliivibrio_sp._A2_bc49__testmultiplegenomes.RAST.CDS.161 or Aliivibrio_sp._A2_bc49__testmultiplegenomes.RAST.CDS.2081 or Aliivibrio_sp._A2_bc49__testmultiplegenomes.RAST.CDS.1863 or Aliivibrio_sp._A2_bc49__testmultiplegenomes.RAST.CDS.10)

2. L Aspartate 4 semialdehyde NADP plus oxidoreductase phosphorylating, EC 1.2.1.11
   H+ + Nicotinamide adenine dinucleotide phosphate - reduced + 4-Phospho-L-aspartate -> Phosphate + Nicotinamide adenine dinucleotide phosphate + L-Aspartate 4-semialdehyde  (cytosol)
   Genes: Aliivibrio_sp._A2_bc49__testmultiplegenomes.RAST.CDS.626 or Aliivibrio_sp._A2_bc49__testmultiplegenomes.RAST.CDS.573

3. L Homoserine NAD plus oxidoreductase, EC 1.1.1.3
   Nicotinamide adenine dinucleotide + L-Homoserine <-> H+ + Nicotinamide adenine dinucleotide - reduced + L-Aspartate 4-semialdehyde  (cytosol)
   Genes: Aliivibrio_sp._A2_bc49__testmultiplegenomes.RAST.CDS.161 or Aliivibrio_sp._A2_bc49__testmultiplegenomes.RAST.CDS.10

4. L homoserine NADP plus oxidoreductase, EC 1.1.1.3
   Nicotinamide adenine dinucleotide phosphate + L-Homoserine <-> H+ + Nicotinamide adenine dinucleotide phosphate - reduced + L-Aspartate 4-semialdehyde  (cytosol)
   Genes: Aliivibrio_sp._A2_bc49__testmultiplegenomes.RAST.CDS.161 or Aliivibrio_sp._A2_bc49__testmultiplegenomes.RAST.CDS.10

5. O phospho L serine phosphohydrolase, EC 3.1.3.3
   H2O + O-Phospho-L-serine -> Phosphate + L-Serine  (cytosol)
   Genes: Aliivibrio_sp._A2_bc49__testmultiplegenomes.RAST.CDS.1893

6. L serine ammonia lyase, EC 4.2.1.13, 4.3.1.17, 4.3.1.19
   L-Serine -> Pyruvate + Ammonium  (cytosol)
   Genes: ((Aliivibrio_sp._A2_bc49__testmultiplegenomes.RAST.CDS.1167 or Aliivibrio_sp._A2_bc49__testmultiplegenomes.RAST.CDS.2905) and (Aliivibrio_sp._A2_bc49__testmultiplegenomes.RAST.CDS.1167 or Aliivibrio_sp._A2_bc49__testmultiplegenomes.RAST.CDS.2905)) or Aliivibrio_sp._A2_bc49__testmultiplegenomes.RAST.CDS.2452

7. L Serine pyruvate aminotransferase, EC 2.6.1.51
   Pyruvate + L-Serine <-> L-Alanine + Hydroxypyruvate  (cytosol)
   Genes: Aliivibrio_sp._A2_bc49__testmultiplegenomes.RAST.CDS.2080 or Aliivibrio_sp._A2_bc49__testmultiplegenomes.RAST.CDS.2079

8. D Glycerate NAD plus 2 oxidoreductase, EC 1.1.1.26, 1.1.1.29, 1.1.1.81
   Nicotinamide adenine dinucleotide + glyc_R <-> H+ + Nicotinamide adenine dinucleotide - reduced + Hydroxypyruvate  (cytosol)
   Genes: Aliivibrio_sp._A2_bc49__testmultiplegenomes.RAST.CDS.2603

9. 5 10 Methylenetetrahydrofolate glycine hydroxymethyltransferase, EC 2.1.2.1
   H2O + Glycine + 5,10-Methylenetetrahydrofolate <-> L-Serine + 5,6,7,8-Tetrahydrofolate  (cytosol)
   Genes: Aliivibrio_sp._A2_bc49__testmultiplegenomes.RAST.CDS.1691

10. L serine hydro lyase adding 1 C indol 3 ylglycerol 3 phosphate L tryptophan and glyceraldehyde 3 phosphate forming, EC 4.2.1.20
   L-Serine + C'-(3-Indolyl)-glycerol 3-phosphate -> H2O + L-Tryptophan + Glyceraldehyde 3-phosphate  (cytosol)
   Genes: Aliivibrio_sp._A2_bc49__testmultiplegenomes.RAST.CDS.1321 and Aliivibrio_sp._A2_bc49__testmultiplegenomes.RAST.CDS.1320

11. S aminomethyldihydrolipoylprotein 6S tetrahydrofolate aminomethyltransferase ammonia forming, EC 2.1.2.10
   5,6,7,8-Tetrahydrofolate + S Aminomethyldihydrolipoylprotein -> Ammonium + 5,10-Methylenetetrahydrofolate + Dihydrolipolprotein  (cytosol)
   Genes: Aliivibrio_sp._A2_bc49__testmultiplegenomes.RAST.CDS.3257 and Aliivibrio_sp._A2_bc49__testmultiplegenomes.RAST.CDS.3259

12. dihydrolipoylprotein NAD plus oxidoreductase, EC 1.8.1.4
   Nicotinamide adenine dinucleotide + Dihydrolipolprotein <-> H+ + Nicotinamide adenine dinucleotide - reduced + Lipoylprotein  (cytosol)
   Genes: Aliivibrio_sp._A2_bc49__testmultiplegenomes.RAST.CDS.2696

13. glycine lipoylprotein oxidoreductase decarboxylating and acceptor aminomethylating, EC 1.4.4.2
   H+ + Glycine + Lipoylprotein -> CO2 + S Aminomethyldihydrolipoylprotein  (cytosol)
   Genes: Aliivibrio_sp._A2_bc49__testmultiplegenomes.RAST.CDS.3256

14. ATP R glycerate 3 phosphotransferase, EC 2.7.1.31
   ATP + glyc_R -> H+ + ADP + 3-Phospho-D-glycerate  (cytosol)
   Genes: Aliivibrio_sp._A2_bc49__testmultiplegenomes.RAST.CDS.119

15. 3 Phospho D glycerate NAD plus 2 oxidoreductase, EC 1.1.1.95
   Nicotinamide adenine dinucleotide + 3-Phospho-D-glycerate <-> H+ + Nicotinamide adenine dinucleotide - reduced + 3-Phosphohydroxypyruvate  (cytosol)
   Genes: Aliivibrio_sp._A2_bc49__testmultiplegenomes.RAST.CDS.173

16. 3 Phosphoserine 2 oxoglutarate aminotransferase, EC 2.6.1.52
   2-Oxoglutarate + O-Phospho-L-serine <-> L-Glutamate + 3-Phosphohydroxypyruvate  (cytosol)
   Genes: Aliivibrio_sp._A2_bc49__testmultiplegenomes.RAST.CDS.1461

17. ATP L homoserine O phosphotransferase, EC 2.7.1.39
   ATP + L-Homoserine -> H+ + ADP + O-Phospho-L-homoserine  (cytosol)
   Genes: Aliivibrio_sp._A2_bc49__testmultiplegenomes.RAST.CDS.162

18. O phospho L homoserine phosphate lyase adding waterL threonine forming, EC 4.2.3.1, 4.2.99.2
   H2O + O-Phospho-L-homoserine -> Phosphate + L-Threonine  (cytosol)
   Genes: Aliivibrio_sp._A2_bc49__testmultiplegenomes.RAST.CDS.163

19. L threonine acetaldehyde lyase glycine forming, EC 4.1.2.5
   L-Threonine <-> Acetaldehyde + Glycine  (cytosol)
   Genes: Aliivibrio_sp._A2_bc49__testmultiplegenomes.RAST.CDS.1261 or Aliivibrio_sp._A2_bc49__testmultiplegenomes.RAST.CDS.3499 or Aliivibrio_sp._A2_bc49__testmultiplegenomes.RAST.CDS.1262

20. L Allothreonine acetaldehyde lyase, EC 4.1.2.48, 4.1.2.49, 4.1.2.5
   L-Allo-threonine <-> Acetaldehyde + Glycine  (cytosol)
   Genes: Aliivibrio_sp._A2_bc49__testmultiplegenomes.RAST.CDS.3499 or Aliivibrio_sp._A2_bc49__testmultiplegenomes.RAST.CDS.1262 or Aliivibrio_sp._A2_bc49__testmultiplegenomes.RAST.CDS.1261

21. Acetyl CoA glycine C acetyltransferase, EC 2.3.1.29
   Acetyl-CoA + Glycine -> Coenzyme A + L-2-Amino-3-oxobutanoate  (cytosol)
   Genes: Aliivibrio_sp._A2_bc49__testmultiplegenomes.RAST.CDS.3577

22. L threonine NAD plus oxidoreductase, EC 1.1.1.103
   Nicotinamide adenine dinucleotide + L-Threonine <-> H+ + Nicotinamide adenine dinucleotide - reduced + L-2-Amino-3-oxobutanoate  (cytosol)
   Genes: Aliivibrio_sp._A2_bc49__testmultiplegenomes.RAST.CDS.3578

23. succinyl CoA glycine C succinyltransferase decarboxylating, EC 2.3.1.37
   H+ + Glycine + Succinyl-CoA -> CO2 + 5-Amino-4-oxopentanoate + Coenzyme A  (cytosol)
   Genes: unknown gene

24. L threonine ammonia lyase 2 oxobutanoate forming, EC 4.3.1.19
   L-Threonine -> Ammonium + 2-Oxobutanoate  (cytosol)
   Genes: Aliivibrio_sp._A2_bc49__testmultiplegenomes.RAST.CDS.2452

25. aminoacetone oxygen oxidoreductasedeaminating, EC 1.4.3.21, 1.4.3.4
   H2O + O2 + Aminoacetone -> Hydrogen peroxide + Ammonium + Methylglyoxal  (cytosol)
   Genes: Aliivibrio_sp._A2_bc49__testmultiplegenomes.RAST.CDS.3676

26. R08557, EC 1.1.1.1
   Nicotinamide adenine dinucleotide + Choline <-> H+ + Nicotinamide adenine dinucleotide - reduced + Betaine aldehyde  (cytosol)
   Genes: Aliivibrio_sp._A2_bc49__testmultiplegenomes.RAST.CDS.241 or (Aliivibrio_sp._A2_bc49__testmultiplegenomes.RAST.CDS.1441 or Aliivibrio_sp._A2_bc49__testmultiplegenomes.RAST.CDS.1155 or Aliivibrio_sp._A2_bc49__testmultiplegenomes.RAST.CDS.4080 or Aliivibrio_sp._A2_bc49__testmultiplegenomes.RAST.CDS.4083)

27. p cumic alcohol NAD plus oxidoreductase, EC 1.2.1.8
   H2O + Nicotinamide adenine dinucleotide + Betaine aldehyde -> 2 H+ + Nicotinamide adenine dinucleotide - reduced + Glycine betaine  (cytosol)
   Genes: Aliivibrio_sp._A2_bc49__testmultiplegenomes.RAST.CDS.242

28. p Cumic alcohol NADP plus oxidoreductase, EC 1.2.1.8
   H2O + Nicotinamide adenine dinucleotide phosphate + Betaine aldehyde -> 2 H+ + Nicotinamide adenine dinucleotide phosphate - reduced + Glycine betaine  (cytosol)
   Genes: Aliivibrio_sp._A2_bc49__testmultiplegenomes.RAST.CDS.242

Subsystem: Glycine, serine and threonine metabolism